S11_minglc_871_04-11-2021 (andreas-wagner-uzh/community-assembly-2022), a genome-scale metabolic model of an organism or community that the file does not name: subsystems with one or two reactions
The model file names no subsystems; reactions are grouped by the subsystem or pathway that their identifiers have in BiGG, VMH, KEGG or MetaCyc, so a group may be only a fragment of its pathway.

- FAD + Glutaryl-CoA → CO2 + b2coa + fadh2 in the cytosol. Glutaryl-CoA:(acceptor) 2,3-oxidoreductase (decarboxylating), no gene assigned.
Subsystem: Fatty Acid Degradation

- Muconolactone ⇌ cis,cis-Muconate in the cytosol. 2,5-Dihydro-5-oxofuran-2-acetate lyase (decyclizing), no gene assigned.
Subsystem: catechol degradation to beta-ketoadipate

- S-Adenosyl-L-methionine + sarcs ⇌ S-Adenosyl-homocysteine + Dimethylglycine in the cytosol. S-adenosyl-L-methionine:sarcosine N-methyltransferase, no gene assigned.
Subsystem: glycine betaine biosynthesis IV (from glycine)

- (2R)-2-azaniumyl-4-{[(2R)-2-azaniumyl-2-carboxylatoethyl]sulfanyl}butanoate ⇌ L-Cysteine + 2-Aminobut-2-enoate in the cytosol. L-cystathionine cysteine-lyase, no gene assigned.
Subsystem: L-cysteine biosynthesis III (from L-homocysteine)

- ADP + D-Glucose ⇌ AMP + D-glucose-6-phosphate in the cytosol. ADP:D-glucose 6-phosphotransferase, no gene assigned.
Subsystem: glycolysis V (Pyrococcus)

- NADP + H2 ⇌ NADPH + H+ in the cytosol. hydrogen:NADP+ oxidoreductase, no gene assigned.
Subsystem: hydrogen oxidation III (anaerobic, NADP)

- NADPH + H+ + (2E)-Decenoyl-CoA → NADP + Decanoyl-CoA in the cytosol. trans-Dec-2-enoyl-CoA reductase, no gene assigned.
Subsystem: Fatty acid elongation

- NADPH + O2 + H+ + SALC → H2O + NADP + Gentisate in the cytosol. rxn07524, no gene assigned.
Subsystem: Naphthalene degradation

- NADP + 3-Hydroxybutanoyl-CoA ⇌ NADPH + H+ + aacoa in the cytosol. (S)-3-Hydroxybutanoyl-CoA:NADP+ oxidoreductase, no gene assigned.
Subsystem: acetyl-CoA fermentation to butanoate II

- H2O + NAD + Formaldehyde → NADH + for + H+ in the cytosol. Formaldehyde:NAD+ oxidoreductase, no gene assigned.
- NADH + O2 + H+ + Ethylene → H2O + NAD + Ethylene oxide in the cytosol. rxn03744, no gene assigned.
Subsystem: Chloroalkane and chloroalkene degradation

- H2O2 + 2 H+ → 2 H2O in the cytosol. Mn(II):hydrogen-peroxide oxidoreductase, no gene assigned.
Subsystem: manganese oxidation I

- Tropine + PLCT ⇌ H2O + Littorine in the cytosol. rxn12079, no gene assigned.
- Littorine ⇌ Daturine in the cytosol. rxn12081, no gene assigned.
Subsystem: Tropane, piperidine and pyridine alkaloid biosynthesis

- L-Glutamine ⇌ D-Glutamine in the cytosol. L-Glutamine racemase, no gene assigned.
Subsystem: D-Glutamine and D-glutamate metabolism

- H2O + Biuret → NH3 + Allophanate in the cytosol. biuret amidohydrolase, no gene assigned.
Subsystem: Atrazine degradation

- NADPH + H+ + Tetrahydrogeranylgeranyl diphosphate ⇌ NADP + Phytyl diphosphate in the cytosol. phytyl-diphosphate:NADP+ oxidoreductase, no gene assigned.
- NADPH + H+ + Geranylgeranyl diphosphate ⇌ NADP + Dihydrogeranylgeranyl diphosphate in the cytosol. dihydrogeranylgeranyl-diphosphate:NADP+ oxidoreductase, no gene assigned.
Subsystem: phytyl diphosphate biosynthesis

- O2 + L-Tyrosine + Tetrahydrobiopterin → L-Dopa + 4a-Hydroxytetrahydrobiopterin in the cytosol. L-tyrosine,tetrahydrobiopterin:oxygen, no gene assigned.
Subsystem: Isoquinoline alkaloid biosynthesis

- HMG-CoA → Acetyl-CoA + acac in the cytosol. (S)-3-Hydroxy-3-methylglutaryl-CoA acetoacetate-lyase, no gene assigned.
- acac → CO2 + Acetone in the cytosol. Acetoacetate carboxy-lyase, no gene assigned.
Subsystem: Synthesis and degradation of ketone bodies

- Glycine → 2 H+ + dhgly in the cytosol. glycine oxidase, no gene assigned.
- Pyruvate + Glyceraldehyde3-phosphate → CO2 + dxyl5p in the cytosol. 1-Deoxy-D-xylulose-5-phosphate pyruvate-lyase (carboxylating), no gene assigned.
Subsystem: Thiamine metabolism

- H2O + gsn ⇌ NH3 + xtsn in the cytosol. Guanosine aminohydrolase, no gene assigned.
Subsystem: superpathway of purines degradation in plants

- O2 + Arachidonate ⇌ H2O + LTA4 in the cytosol. Arachidonate 5-lipoxygenase, no gene assigned.
Subsystem: lipoxin biosynthesis

- dTDP-4-oxo-6-deoxy-D-glucose → H2O + dTDP 1-ester with (6R)-5,6-dihydro-4-hydroxy-6-methyl-5-oxo-2H-pyran in the cytosol. rxn04290, no gene assigned.
- NADPH + H+ + dTDP 1-ester with (6R)-5,6-dihydro-4-hydroxy-6-methyl-5-oxo-2H-pyran → NADP + dTDP-4-oxo-2,6-dideoxy-alpha-D-glucose in the cytosol. rxn04292, no gene assigned.
Subsystem: Polyketide sugar unit biosynthesis

- NAD + thptdn ⇌ NADH + H+ + dhptdn in the cytosol. 5,6,7,8-tetrahydropteridine:NADH+ oxidoreductase, no gene assigned.
Subsystem: tetrahydropteridine recycling

- O2 + p-hydroxyphenylpyruvate → CO2 + (S)-4-Hydroxymandelate in the cytosol. rxn11674, no gene assigned.
Subsystem: Biosynthesis of vancomycin group antibiotics

- Maleate → fum in the cytosol. Maleate cis-trans-isomerase, no gene assigned.
Subsystem: Butanoate metabolism

- H2O + H+ + Choline sulfate ⇌ Sulfate + chol in the cytosol. Choline sulfate sulfohydrolase, no gene assigned.
Subsystem: choline-O-sulfate degradation

- NAD + H+ + 2 Fe2+ ⇌ NADH + 2 fe3 in the cytosol. NADH:Fe2+ oxidoreductase, no gene assigned.
Subsystem: iron reduction and absorption

- S-Adenosyl-L-methionine + UroporphyrinogenIII ⇌ S-Adenosyl-homocysteine + Precorrin 1 in the cytosol. S-adenosyl-L-methionine:uroporphyrinogen-III C-methyltransferase, no gene assigned.
- S-Adenosyl-L-methionine + Precorrin 1 ⇌ S-Adenosyl-homocysteine + dscl in the cytosol. S-adenosyl-L-methionine:precorrin-1 C-methyltransferase, no gene assigned.
Subsystem: adenosylcobalamin biosynthesis II (aerobic)

- H+ + 4-Methylaminobutanal ⇌ H2O + 1-Methylpyrrolinium in the cytosol. rxn03640, no gene assigned.
Subsystem: N-methyl-Δ1-pyrrolinium cation biosynthesis

- H2O + citr-L ⇌ CO2 + NH3 + Ornithine in the cytosol. L-Citrulline N5-carbamoyldihydrolase, no gene assigned.
Subsystem: L-proline biosynthesis II (from arginine)

- L-Alanine + 3-Oxopropanoate ⇌ Pyruvate + ala-B in the cytosol. L-Alanine:3-oxopropanoate aminotransferase, no gene assigned.
Subsystem: beta-Alanine metabolism

- cbm ⇌ CO2 + NH3 in the cytosol. carbamate hydro-lyase, no gene assigned.
- H2CO3 ⇌ H2O + CO2 in the cytosol. Carbonic acid hydro-lyase, no gene assigned.
Subsystem: Nitrogen metabolism

- NADH + O2 + H+ + tdcoa ⇌ 2 H2O + NAD + (11Z)-Tetradecenoyl-CoA in the cytosol. n-tetradecanoyl-CoA, NADH:O2 oxidoreductase [11-(Z) desaturating], no gene assigned.
Subsystem: Spodoptera littoralis pheromone biosynthesis

- D-glucose-6-phosphate → Inositol 3-phosphate in the cytosol. 1D-myo-inositol-3-phosphate lyase (isomerizing), no gene assigned.
Subsystem: Streptomycin biosynthesis

- ipdp + Geranylgeranyl diphosphate → PPi + pendp in the cytosol. GGTT, no gene assigned.
Subsystem: ophiobolin F biosynthesis

- 2-Oxoglutarate + D-Alanine ⇌ Pyruvate + glu-D in the cytosol. D-Alanine:2-oxoglutarate aminotransferase, no gene assigned.
Subsystem: D-Alanine metabolism

- Phosphate + D-fructose-6-phosphate → H2O + actp + D-Erythrose4-phosphate in the cytosol. D-Fructose-6-phosphate D-erythrose-4-phosphate-lyase, no gene assigned.
Subsystem: Carbon fixation in photosynthetic organisms

- NADP + mnl ⇌ NADPH + H+ + fru in the cytosol. D-Mannitol:NADP+ 2-oxidoreductase, no gene assigned.
- NAD + mnl ⇌ NADH + H+ + fru in the cytosol. D-Mannitol:NAD+ 2-oxidoreductase, no gene assigned.
Subsystem: Fructose and mannose metabolism

- H+ + DDE → cl + DDMU in the cytosol. rxn03580, no gene assigned.
Subsystem: DDT degradation

- NADP + 2dhguln ⇌ NADPH + H+ + 25dkglcn in the cytosol. 2-dehydro-D-gluconate:NADP+ 2-oxidoreductase, no gene assigned.
Subsystem: ketogluconate metabolism

- H2O + NAD + glyald ⇌ NADH + H+ + glyc-R in the cytosol. D-Glyceraldehyde:NAD+ oxidoreductase, no gene assigned.
- NADPH + H+ + glyald → NADP + glyc in the cytosol. Glycerol:NADP+ oxidoreductase, no gene assigned.
Subsystem: Glycerolipid metabolism

- S-Citramalate ⇌ H2O + Mesaconate in the cytosol. (S)-2-Methylmalate hydro-lyase, no gene assigned.
- L-threo-3-Methylaspartate ⇌ L-Glutamate in the cytosol. L-threo-3-Methylaspartate carboxy-aminomethylmutase, no gene assigned.
Subsystem: C5-Branched dibasic acid metabolism

- NADH + O2 + H+ + Terephthalate → NAD + Terephthalate-1,2-cis-dihydrodiol in the cytosol. benzene-1,4-dicarboxylate, NADH:oxygen oxidoreductase, no gene assigned.
Subsystem: Polycyclic aromatic hydrocarbon degradation

- Acetate + Lactoyl-CoA → Acetyl-CoA + lac-L in the cytosol. rxn03798, no gene assigned.
- H2O + Benzyl cyanide → 2-Phenylacetamide in the cytosol. 2-phenylacetamide hydro-lyase (nitrile-forming), no gene assigned.
Subsystem: Styrene degradation

- NADPH + H+ + 2 Farnesyldiphosphate ⇌ NADP + 2 PPi + Supraene in the cytosol. Squalene synthase, no gene assigned.
Subsystem: superpathway of ergosterol biosynthesis I

- NADH + H+ + 3-Dehydroecdysone → NAD + Ecdysone in the cytosol. rxn11527, no gene assigned.
Subsystem: Insect hormone biosynthesis

- L-Arginine ⇌ D-Arginine in the cytosol. L-Arginine racemase, no gene assigned.
- H2O + D-Arginine → urea + D-Ornithine in the cytosol. D-Arginine amidinohydrolase, no gene assigned.
Subsystem: D-Arginine and D-ornithine metabolism

- 2 NADP + Tetrahydrobiopterin ⇌ 2 NADPH + 2 H+ + 6-Pyruvoyltetrahydropterin in the cytosol. rxn11742, no gene assigned.
Subsystem: erythro-tetrahydrobiopterin biosynthesis I

- NADPH + O2 + H+ + Naringenin → H2O + NADP + 2-Hydroxy-2,3-dihydrogenistein in the cytosol. naringenin,NADPH:oxygen oxidoreductase (isoflavanone-forming), no gene assigned.
Subsystem: Isoflavonoid biosynthesis

- O2 + 3-Methylcatechol → 2-Hydroxy-6-oxo-hept-2,4-dienoate in the cytosol. 3-Methylcatechol:oxygen 2,3-oxidoreductase(decyclizing), no gene assigned.
Subsystem: Xylene degradation

- fum + fadh2 → FAD + Succinate in the cytosol. Succinate:(acceptor) oxidoreductase, no gene assigned.
- (3S)-Citryl-CoA ⇌ Acetyl-CoA + Oxaloacetate in the cytosol. (3S)-Citryl-CoA oxaloacetate-lyase, no gene assigned.
Subsystem: Carbon fixation pathways in prokaryotes

- 6-Oxohexanoate ⇌ H2O + Cyclohexan-1,2-dione in the cytosol. rxn03456, no gene assigned.
Subsystem: Caprolactam degradation

- Acetyl-CoA + Deacetylcephalosporin C → CoA + Cephalosporin C in the cytosol. acetyl-CoA:deacetylcephalosporin-C O-acetyltransferase, no gene assigned.
Subsystem: Penicillin and cephalosporin biosynthesis

- H2O + Arachidonyl-CoA → CoA + Arachidonate in the cytosol. rxn11718, no gene assigned.
Subsystem: Biosynthesis of unsaturated fatty acids

- H2O + O2 + S-Sulfanylglutathione ⇌ GSH + Sulfite in the cytosol. S-sulfanylglutathione:oxygen oxidoreductase, no gene assigned.
Subsystem: sulfide oxidation III (persulfide dioxygenase)